A KEGG organism pathway
Organism: Draconibacterium orientale (Prokaryotes > Bacteria > Bacteroidota > Draconibacterium) (part 2 of 2)
Projected from a reference pathway through KEGG orthologs, so not all of it need apply to this organism.

[Further reactions]
- trans,trans-Farnesyl diphosphate <=> all-trans-Octaprenyl diphosphate. trans,trans-Farnesyl diphosphate + 5 Isopentenyl diphosphate <=> all-trans-Octaprenyl diphosphate + 5 Diphosphate (R09248, EC 2.5.1.90). Catalysed by octaprenyl-diphosphate synthase: FH5T_08370.
- S-Farnesyl protein <=> Protein C-terminal S-farnesyl-L-cysteine. S-Farnesyl protein + H2O <=> Protein C-terminal S-farnesyl-L-cysteine + Peptide (R09845, EC 3.4.24.84). Catalysed by STE24 endopeptidase: FH5T_00220.
- Acyl-carrier protein + Malonyl-CoA <=> Malonyl-[acyl-carrier protein]. Malonyl-CoA + Acyl-carrier protein <=> CoA + Malonyl-[acyl-carrier protein] (R01626, EC 2.3.1.39). Catalysed by [acyl-carrier-protein] S-malonyltransferase: FH5T_01475.
- Acetyl-CoA <=> Malonyl-CoA. ATP + Acetyl-CoA + HCO3- <=> ADP + Orthophosphate + Malonyl-CoA (R00742, EC 6.4.1.2). Catalysed by acetyl-CoA carboxylase, biotin carboxylase subunit: FH5T_18240.
- Acetate <=> Acetyl-CoA. ATP + Acetate + CoA <=> AMP + Diphosphate + Acetyl-CoA (R00235, EC 6.2.1.1). Catalysed by acetyl-CoA synthetase: FH5T_15120, FH5T_20545.
- cis-beta-D-Glucosyl-2-hydroxycinnamate <=> cis-2-Hydroxycinnamate. cis-beta-D-Glucosyl-2-hydroxycinnamate + H2O <=> cis-2-Hydroxycinnamate + D-Glucose (R04998, EC 3.2.1.21). Catalysed by beta-glucosidase: FH5T_00890, FH5T_00900, FH5T_02290, FH5T_02305, FH5T_02360, FH5T_03590, FH5T_06650, FH5T_15630, FH5T_15650, FH5T_15670, FH5T_15675, FH5T_19670.
- Malonyl-CoA <=> Dodecanoyl-[acyl-carrier protein]. Malonyl-CoA + Acetyl-CoA <=> Dodecanoyl-[acyl-carrier protein] (R11671). Catalysed by 3-oxoacyl-[acyl-carrier protein] reductase: FH5T_19110, FH5T_20855; enoyl-[acyl-carrier protein] reductase I: FH5T_19435; [acyl-carrier-protein] S-malonyltransferase: FH5T_01475.
- L-Aspartate <=> Oxaloacetate. L-Aspartate + 2-Oxoglutarate <=> Oxaloacetate + L-Glutamate (R00355, EC 2.6.1.1). Catalysed by aspartate aminotransferase: FH5T_04780.
- Oxaloacetate <=> Phosphoenolpyruvate. ATP + Oxaloacetate <=> ADP + Phosphoenolpyruvate + CO2 (R00341, EC 4.1.1.49). Catalysed by phosphoenolpyruvate carboxykinase (ATP): FH5T_21270.
- Pyruvate <=> Phosphoenolpyruvate. ATP + Pyruvate <=> ADP + Phosphoenolpyruvate (R00200, EC 2.7.1.40). Catalysed by pyruvate kinase: FH5T_21285.
- Pyruvate <=> Acetyl-CoA. Pyruvate + CoA + NAD+ <=> Acetyl-CoA + CO2 + NADH + H+ (R00209, EC 1.2.1.104). Catalysed by dihydrolipoyl dehydrogenase: FH5T_01005, FH5T_12570; pyruvate dehydrogenase E2 component (dihydrolipoyllysine-residue acetyltransferase): FH5T_01010.
- Pyruvate <=> Acetyl-CoA. 2 Reduced ferredoxin + Acetyl-CoA + CO2 + 2 H+ <=> 2 Oxidized ferredoxin + Pyruvate + CoA (R01196, EC 1.2.7.1, 1.2.7.11). Catalysed by 2-oxoglutarate/2-oxoacid ferredoxin oxidoreductase subunit alpha: FH5T_16490, FH5T_21890; 2-oxoglutarate/2-oxoacid ferredoxin oxidoreductase subunit beta: FH5T_16495, FH5T_21885; pyruvate-ferredoxin/flavodoxin oxidoreductase: FH5T_16570.
- Sinapyl alcohol <=> Syringyl lignin (R03919, EC 1.11.1.21). Catalysed by catalase-peroxidase: FH5T_15100.
- 3,4-Dihydroxy-L-phenylalanine <=> Dopamine. 3,4-Dihydroxy-L-phenylalanine <=> Dopamine + CO2 (R02080, EC 4.1.1.28). Catalysed by aromatic-L-amino-acid/L-tryptophan decarboxylase: FH5T_14760.
- L-Tyrosine <=> 3-(4-Hydroxyphenyl)pyruvate. L-Tyrosine + 2-Oxoglutarate <=> 3-(4-Hydroxyphenyl)pyruvate + L-Glutamate (R00734, EC 2.6.1.1, 2.6.1.9). Catalysed by aspartate aminotransferase: FH5T_04780; histidinol-phosphate aminotransferase: FH5T_17010.
- L-Tyrosine <=> Tyramine. L-Tyrosine <=> Tyramine + CO2 (R00736, EC 4.1.1.28). Catalysed by aromatic-L-amino-acid/L-tryptophan decarboxylase: FH5T_14760.
- Coniferyl alcohol <=> Guaiacyl lignin (R02596, EC 1.11.1.21). Catalysed by catalase-peroxidase: FH5T_15100.
- 4-Coumaryl alcohol <=> p-Hydroxyphenyl lignin (R04007, EC 1.11.1.21). Catalysed by catalase-peroxidase: FH5T_15100.
- Dimethylallyl diphosphate <=> tRNA containing 6-isopentenyladenosine. Dimethylallyl diphosphate + tRNA adenine <=> Diphosphate + tRNA containing 6-isopentenyladenosine (R01122, EC 2.5.1.75). Catalysed by tRNA dimethylallyltransferase: FH5T_04460, FH5T_12110.
- Dimethylallyl diphosphate <=> 1-Hydroxy-2-methyl-2-butenyl 4-diphosphate. Dimethylallyl diphosphate + 2 Oxidized ferredoxin + H2O <=> 1-Hydroxy-2-methyl-2-butenyl 4-diphosphate + 2 Reduced ferredoxin + 2 H+ (R08210, EC 1.17.7.4). Catalysed by 4-hydroxy-3-methylbut-2-en-1-yl diphosphate reductase: FH5T_09565.
- 6-Amino-6-deoxyfutalosine <=> Futalosine. 6-Amino-6-deoxyfutalosine + H2O <=> Futalosine + Ammonia (R10695, EC 3.5.4.40). Catalysed by aminodeoxyfutalosine deaminase: FH5T_06070.
- Futalosine <=> Dehypoxanthine futalosine. Futalosine + H2O <=> Dehypoxanthine futalosine + Hypoxanthine (R08587, EC 3.2.2.26). Catalysed by futalosine hydrolase: FH5T_01435.
- 2-Oxoglutarate <=> Succinyl-CoA. 2 Reduced ferredoxin + Succinyl-CoA + CO2 + 2 H+ <=> 2 Oxidized ferredoxin + 2-Oxoglutarate + CoA (R01197, EC 1.2.7.11, 1.2.7.3). Catalysed by 2-oxoglutarate/2-oxoacid ferredoxin oxidoreductase subunit alpha: FH5T_16490, FH5T_21890; 2-oxoglutarate/2-oxoacid ferredoxin oxidoreductase subunit beta: FH5T_16495, FH5T_21885; 2-oxoglutarate ferredoxin oxidoreductase subunit delta: FH5T_16485; 2-oxoglutarate ferredoxin oxidoreductase subunit gamma: FH5T_16500.
- 2-Oxoglutarate <=> Succinyl-CoA. 2-Oxoglutarate + CoA + NAD+ <=> Succinyl-CoA + CO2 + NADH + H+ (R08549, EC 1.2.1.105). Catalysed by 2-oxoglutarate dehydrogenase E1 component: FH5T_00055; dihydrolipoyl dehydrogenase: FH5T_01005, FH5T_12570; 2-oxoglutarate dehydrogenase E2 component (dihydrolipoamide succinyltransferase): FH5T_18930.
- L-Glutamate <=> 2-Oxoglutarate. 2 L-Glutamate + NADP+ <=> L-Glutamine + 2-Oxoglutarate + NADPH + H+ (R00114, EC 1.4.1.13). Catalysed by glutamate synthase (NADPH) large chain: FH5T_09955; glutamate synthase (NADPH) small chain: FH5T_09950, FH5T_11755.
- L-Glutamate <=> L-Glutamyl 5-phosphate. ATP + L-Glutamate <=> ADP + L-Glutamyl 5-phosphate (R00239, EC 2.7.2.11). Catalysed by glutamate 5-kinase: FH5T_10045.
- N-Acetyl-L-glutamate <=> N-Acetyl-L-glutamate 5-phosphate. ATP + N-Acetyl-L-glutamate <=> ADP + N-Acetyl-L-glutamate 5-phosphate (R02649, EC 2.7.2.8). Catalysed by acetylglutamate kinase: FH5T_16985.
- Uroporphyrinogen I <=> Coproporphyrinogen I. Uroporphyrinogen I <=> Coproporphyrinogen I + 4 CO2 (R04972, EC 4.1.1.37). Catalysed by uroporphyrinogen decarboxylase: FH5T_12740.
- Coproporphyrinogen III <=> Coproporphyrin III. Coproporphyrinogen III + 3 Oxygen <=> Coproporphyrin III + 3 Hydrogen peroxide (R04178, EC 1.3.3.15). Catalysed by protoporphyrinogen/coproporphyrinogen III oxidase: FH5T_07935.
- Heme <=> Heme O. Heme + H2O + trans,trans-Farnesyl diphosphate <=> Heme O + Diphosphate (R07411, EC 2.5.1.141). Catalysed by heme o synthase: FH5T_09810.
- 3-Phospho-D-glycerate <=> 3-Phospho-D-glyceroyl phosphate. ATP + 3-Phospho-D-glycerate <=> ADP + 3-Phospho-D-glyceroyl phosphate (R01512, EC 2.7.2.3). Catalysed by phosphoglycerate kinase: pgk (FH5T_08775).
- 3-Phospho-D-glycerate <=> 3-Phosphonooxypyruvate. 3-Phospho-D-glycerate + NAD+ <=> 3-Phosphonooxypyruvate + NADH + H+ (R01513, EC 1.1.1.95). Catalysed by D-3-phosphoglycerate dehydrogenase / 2-oxoglutarate reductase: FH5T_12225, FH5T_12625.
- L-Serine <=> Pyruvate. L-Serine <=> Pyruvate + Ammonia (R00220, EC 4.3.1.17, 4.3.1.19). Catalysed by L-serine dehydratase: FH5T_19575; threonine dehydratase: FH5T_11325, FH5T_15000.
- O-Phospho-L-serine <=> 3-Phosphonooxypyruvate. O-Phospho-L-serine + 2-Oxoglutarate <=> 3-Phosphonooxypyruvate + L-Glutamate (R04173, EC 2.6.1.52). Catalysed by phosphoserine aminotransferase: FH5T_12220.
- L-Cystathionine <=> L-Homocysteine. L-Cystathionine + H2O <=> L-Homocysteine + Ammonia + Pyruvate (R01286, EC 4.4.1.13). Catalysed by cysteine-S-conjugate beta-lyase: FH5T_10355.
- L-Homocysteine <=> L-Methionine. 5-Methyltetrahydrofolate + L-Homocysteine <=> Tetrahydrofolate + L-Methionine (R00946, EC 2.1.1.13). Catalysed by 5-methyltetrahydrofolate--homocysteine methyltransferase: FH5T_06675.
- 2-(2'-Methylthio)ethylmalic acid <=> 3-(2'-Methylthio)ethylmalic acid (R08620, EC 4.2.1.170). Catalysed by 3-isopropylmalate/(R)-2-methylmalate dehydratase large subunit: FH5T_15055.
- 2-Oxo-5-methylthiopentanoic acid <=> Homomethionine. 2-Oxo-5-methylthiopentanoic acid + L-Amino acid <=> Homomethionine + 2-Oxo acid (R08622, EC 2.6.1.-). Catalysed by branched-chain amino acid aminotransferase: FH5T_07995, FH5T_22000.
- D-Glycerate <=> 2-Phospho-D-glycerate. D-Glycerate + ATP <=> 2-Phospho-D-glycerate + ADP (R08572, EC 2.7.1.165). Catalysed by glycerate 2-kinase: FH5T_17795.
- 2-Phospho-D-glycerate <=> Phosphoenolpyruvate. 2-Phospho-D-glycerate <=> Phosphoenolpyruvate + H2O (R00658, EC 4.2.1.11). Catalysed by enolase 1/2/3: eno (FH5T_17425).
- 2-Phospho-D-glycerate <=> 3-Phospho-D-glycerate (R01518, EC 5.4.2.11, 5.4.2.12). Catalysed by 2,3-bisphosphoglycerate-independent phosphoglycerate mutase: FH5T_09395; 2,3-bisphosphoglycerate-dependent phosphoglycerate mutase: FH5T_14520; 2,3-bisphosphoglycerate-independent phosphoglycerate mutase: FH5T_13805.
- Ammonia <=> Carbamoyl phosphate. ATP + Ammonia + HCO3- <=> ADP + Carbamoyl phosphate + H2O (R00150, EC 2.7.2.2). Catalysed by carbamate kinase: FH5T_21320.
- Ammonia <=> L-Glutamine. L-Glutamine + H2O <=> L-Glutamate + Ammonia (R00256, EC 6.3.5.5). Catalysed by carbamoyl-phosphate synthase large subunit: FH5T_10090; carbamoyl-phosphate synthase small subunit: FH5T_10080.
- L-Proline <=> (S)-1-Pyrroline-5-carboxylate. L-Proline + NAD+ <=> (S)-1-Pyrroline-5-carboxylate + NADH + H+ (R01248, EC 1.5.1.2). Catalysed by pyrroline-5-carboxylate reductase: FH5T_10050, FH5T_14830.
- L-Proline <=> (S)-1-Pyrroline-5-carboxylate. L-Proline + NADP+ <=> (S)-1-Pyrroline-5-carboxylate + NADPH + H+ (R01251, EC 1.5.1.2). Catalysed by pyrroline-5-carboxylate reductase: FH5T_10050, FH5T_14830.
- L-Proline <=> (S)-1-Pyrroline-5-carboxylate. L-Proline + Quinone <=> (S)-1-Pyrroline-5-carboxylate + Hydroquinone (R01253, EC 1.5.5.2). Catalysed by proline dehydrogenase: FH5T_14650.
- ATP + Glycerol <=> ADP + sn-Glycerol 3-phosphate (R00847, EC 2.7.1.30). Catalysed by glycerol kinase: glpK (FH5T_13505).
- CDP-diacylglycerol <=> Phosphatidylserine. CDP-diacylglycerol + L-Serine <=> CMP + Phosphatidylserine (R01800, EC 2.7.8.8). Catalysed by CDP-diacylglycerol---serine O-phosphatidyltransferase: FH5T_09645.
- Phosphatidylserine <=> Phosphatidylethanolamine. Phosphatidylserine <=> Phosphatidylethanolamine + CO2 (R02055, EC 4.1.1.65). Catalysed by phosphatidylserine decarboxylase: FH5T_06730.
- Phosphatidate <=> CDP-diacylglycerol. CTP + Phosphatidate <=> Diphosphate + CDP-diacylglycerol (R01799, EC 2.7.7.41). Catalysed by phosphatidate cytidylyltransferase: FH5T_09650, FH5T_20765.
- 1,2-Diacyl-sn-glycerol <=> Phosphatidate. ATP + 1,2-Diacyl-sn-glycerol <=> ADP + Phosphatidate (R02240, EC 2.7.1.107). Catalysed by diacylglycerol kinase (ATP): FH5T_15005; diacylglycerol kinase (ATP): FH5T_03895.
- Phosphatidylcholine <=> (9Z,12Z,15Z)-Octadecatrienoic acid. Phosphatidylcholine + H2O <=> 1-Acyl-sn-glycero-3-phosphocholine + (9Z,12Z,15Z)-Octadecatrienoic acid (R07859, EC 3.1.1.4). Catalysed by phospholipase A1/A2: FH5T_00330.
- Phosphatidylcholine <=> (9Z,12Z,15Z)-Octadecatrienoic acid. Phosphatidylcholine + H2O <=> 2-Acyl-sn-glycero-3-phosphocholine + (9Z,12Z,15Z)-Octadecatrienoic acid (R07860, EC 3.1.1.32). Catalysed by phospholipase A1/A2: FH5T_00330.
- ADP <=> ATP. ATP + NDP <=> ADP + Nucleoside triphosphate (R00331, EC 2.7.4.6). Catalysed by nucleoside-diphosphate kinase: FH5T_20085.
- L-Ornithine <=> L-Glutamate 5-semialdehyde. L-Ornithine + 2-Oxoglutarate <=> L-Glutamate 5-semialdehyde + L-Glutamate (R00667, EC 2.6.1.13). Catalysed by ornithine--oxo-acid transaminase: rocD (FH5T_00170).
- L-Glutamate 5-semialdehyde <=> L-Glutamyl 5-phosphate. L-Glutamate 5-semialdehyde + Orthophosphate + NADP+ <=> L-Glutamyl 5-phosphate + NADPH + H+ (R03313, EC 1.2.1.41). Catalysed by glutamate-5-semialdehyde dehydrogenase: FH5T_10035.
- N-Acetyl-L-glutamate 5-semialdehyde <=> N-Acetyl-L-glutamate 5-phosphate. N-Acetyl-L-glutamate 5-semialdehyde + Orthophosphate + NADP+ <=> N-Acetyl-L-glutamate 5-phosphate + NADPH + H+ (R03443, EC 1.2.1.38). Catalysed by N-acetyl-gamma-glutamyl-phosphate reductase: FH5T_10060.
- sn-Glycerol 3-phosphate <=> Glycerone phosphate. sn-Glycerol 3-phosphate + NAD+ <=> Glycerone phosphate + NADH + H+ (R00842, EC 1.1.1.94). Catalysed by glycerol-3-phosphate dehydrogenase (NAD(P)+): FH5T_11650.
- sn-Glycerol 3-phosphate <=> Glycerone phosphate. sn-Glycerol 3-phosphate + NADP+ <=> Glycerone phosphate + NADPH + H+ (R00844, EC 1.1.1.94). Catalysed by glycerol-3-phosphate dehydrogenase (NAD(P)+): FH5T_11650.
- sn-Glycerol 3-phosphate <=> Glycerone phosphate. sn-Glycerol 3-phosphate + FAD <=> Glycerone phosphate + FADH2 (R00848, EC 1.1.5.3). Catalysed by glycerol-3-phosphate dehydrogenase: FH5T_13500.
- D-Ribulose 5-phosphate <=> D-Xylulose 5-phosphate (R01529, EC 5.1.3.1). Catalysed by ribulose-phosphate 3-epimerase: FH5T_13820.
- 2-Polyprenyl-6-methoxy-1,4-benzoquinone <=> 2-Polyprenyl-3-methyl-6-methoxy-1,4-benzoquinone. 2-Polyprenyl-6-methoxy-1,4-benzoquinone + S-Adenosyl-L-methionine <=> 2-Polyprenyl-3-methyl-6-methoxy-1,4-benzoquinone + S-Adenosyl-L-homocysteine (R08774). Catalysed by demethylmenaquinone methyltransferase / 2-methoxy-6-polyprenyl-1,4-benzoquinol methylase: FH5T_04265.
- D-Fructose 6-phosphate <=> D-Fructose 1,6-bisphosphate. ATP + D-Fructose 6-phosphate <=> ADP + D-Fructose 1,6-bisphosphate (R00756, EC 2.7.1.11). Catalysed by 6-phosphofructokinase 1: FH5T_06180; ATP-dependent phosphofructokinase / diphosphate-dependent phosphofructokinase: FH5T_12440.
- D-Fructose 1,6-bisphosphate <=> Glycerone phosphate + D-Glyceraldehyde 3-phosphate (R01068, EC 4.1.2.13). Catalysed by fructose-bisphosphate aldolase, class II: FH5T_07445, FH5T_07455.
- D-Glyceraldehyde 3-phosphate <=> Glycerone phosphate (R01015, EC 5.3.1.1). Catalysed by triosephosphate isomerase (TIM): FH5T_21045.
- D-Glyceraldehyde 3-phosphate <=> 3-Phospho-D-glyceroyl phosphate. D-Glyceraldehyde 3-phosphate + Orthophosphate + NAD+ <=> 3-Phospho-D-glyceroyl phosphate + NADH + H+ (R01061, EC 1.2.1.12). Catalysed by glyceraldehyde 3-phosphate dehydrogenase (phosphorylating): FH5T_04305.
- D-Glyceraldehyde 3-phosphate + D-Fructose 6-phosphate <=> D-Erythrose 4-phosphate + D-Xylulose 5-phosphate. D-Fructose 6-phosphate + D-Glyceraldehyde 3-phosphate <=> D-Erythrose 4-phosphate + D-Xylulose 5-phosphate (R01067, EC 2.2.1.1). Catalysed by transketolase: FH5T_12620.
- D-Glyceraldehyde 3-phosphate + Sedoheptulose 7-phosphate <=> D-Xylulose 5-phosphate + D-Ribose 5-phosphate. Sedoheptulose 7-phosphate + D-Glyceraldehyde 3-phosphate <=> D-Ribose 5-phosphate + D-Xylulose 5-phosphate (R01641, EC 2.2.1.1). Catalysed by transketolase: FH5T_12620.
- D-Ribose 5-phosphate <=> 5-Phospho-alpha-D-ribose 1-diphosphate. ATP + D-Ribose 5-phosphate <=> AMP + 5-Phospho-alpha-D-ribose 1-diphosphate (R01049, EC 2.7.6.1). Catalysed by ribose-phosphate pyrophosphokinase: FH5T_14155.
- D-Ribose 5-phosphate <=> D-Ribulose 5-phosphate (R01056, EC 5.3.1.6). Catalysed by ribose 5-phosphate isomerase B: FH5T_07855.
- D-Glyceraldehyde 3-phosphate + Sedoheptulose 7-phosphate <=> D-Erythrose 4-phosphate + D-Fructose 6-phosphate. Sedoheptulose 7-phosphate + D-Glyceraldehyde 3-phosphate <=> D-Erythrose 4-phosphate + D-Fructose 6-phosphate (R08575, EC 2.2.1.2). Catalysed by transaldolase: FH5T_00235.
- D-Fructose 6-phosphate <=> D-Fructose 1,6-bisphosphate. Diphosphate + D-Fructose 6-phosphate <=> Orthophosphate + D-Fructose 1,6-bisphosphate (R00764, EC 2.7.1.90). Catalysed by diphosphate-dependent phosphofructokinase: FH5T_22110; ATP-dependent phosphofructokinase / diphosphate-dependent phosphofructokinase: FH5T_12440.
- 2-Oxoadipate <=> Glutaryl-CoA. 2-Oxoadipate + CoA + NAD+ <=> Glutaryl-CoA + CO2 + NADH + H+ (R01933, EC 1.2.1.-). Catalysed by dihydrolipoyl dehydrogenase: FH5T_01005, FH5T_12570; 2-oxoglutarate dehydrogenase E2 component (dihydrolipoamide succinyltransferase): FH5T_18930.
- Indole <=> L-Tryptophan. L-Serine + Indole <=> L-Tryptophan + H2O (R00674, EC 4.2.1.20). Catalysed by tryptophan synthase alpha chain: FH5T_04055; tryptophan synthase beta chain: FH5T_02705, FH5T_04045.
- L-Arginine <=> L-Citrulline. L-Arginine + H2O <=> L-Citrulline + Ammonia (R00552, EC 3.5.3.6). Catalysed by arginine deiminase: FH5T_12350.
- L-Arginine <=> Agmatine. L-Arginine <=> Agmatine + CO2 (R00566, EC 4.1.1.19). Catalysed by arginine decarboxylase: FH5T_01730.
- Agmatine <=> N-Carbamoylputrescine. Agmatine + H2O <=> N-Carbamoylputrescine + Ammonia (R01416, EC 3.5.3.12). Catalysed by agmatine deiminase: FH5T_05995.
- Agmatine <=> N1-[(S)-3-amino-3-carboxypropyl]agmatine. N1-[(S)-3-amino-3-carboxypropyl]agmatine + NADP+ + H2O <=> Agmatine + L-Aspartate 4-semialdehyde + NADPH + H+ (R13291, EC 1.5.1.55). Catalysed by carboxyaminopropylagmatine dehydrogenase: FH5T_01740.
- N1-[(S)-3-amino-3-carboxypropyl]agmatine <=> N1-(3-Aminopropyl)agmatine. N1-[(S)-3-amino-3-carboxypropyl]agmatine <=> N1-(3-Aminopropyl)agmatine + CO2 (R13284, EC 4.1.1.127). Catalysed by carboxyaminopropylagmatine decarboxylase: FH5T_01745.
- Propanoyl-CoA <=> (S)-Methylmalonyl-CoA. ATP + Propanoyl-CoA + HCO3- <=> ADP + Orthophosphate + (S)-Methylmalonyl-CoA (R01859, EC 6.4.1.3). Catalysed by propionyl-CoA carboxylase beta subunit: FH5T_18230.
- Prephenate <=> 3-(4-Hydroxyphenyl)pyruvate. Prephenate + NAD+ <=> 3-(4-Hydroxyphenyl)pyruvate + CO2 + NADH + H+ (R01728, EC 1.3.1.12). Catalysed by prephenate dehydrogenase: FH5T_06495.
- Isocitrate <=> Oxalosuccinate. Isocitrate + NADP+ <=> Oxalosuccinate + NADPH + H+ (R01899, EC 1.1.1.42). Catalysed by isocitrate dehydrogenase: FH5T_13595, FH5T_13600.
- Oxalosuccinate <=> 2-Oxoglutarate. Oxalosuccinate <=> 2-Oxoglutarate + CO2 (R00268, EC 1.1.1.42). Catalysed by isocitrate dehydrogenase: FH5T_13595, FH5T_13600.
- (S)-Malate <=> Fumarate. (S)-Malate <=> Fumarate + H2O (R01082, EC 4.2.1.2). Catalysed by fumarate hydratase, class I: FH5T_21185; fumarate hydratase, class II: fumC (FH5T_13150).
- D-Glucose 1-phosphate <=> alpha-D-Glucose 6-phosphate (R00959, EC 5.4.2.2). Catalysed by phosphoglucomutase: FH5T_16780.
- alpha-D-Glucose 6-phosphate <=> beta-D-Glucose 6-phosphate (R02739, EC 5.1.3.15, 5.3.1.9). Catalysed by glucose-6-phosphate 1-epimerase: FH5T_20090; glucose-6-phosphate isomerase: pgi (FH5T_11635).
- beta-D-Glucose 6-phosphate <=> D-Glucono-1,5-lactone 6-phosphate. beta-D-Glucose 6-phosphate + NADP+ <=> D-Glucono-1,5-lactone 6-phosphate + NADPH + H+ (R02736, EC 1.1.1.363, 1.1.1.49). Catalysed by glucose-6-phosphate 1-dehydrogenase: FH5T_14035.
- D-Glucono-1,5-lactone 6-phosphate <=> 6-Phospho-D-gluconate. D-Glucono-1,5-lactone 6-phosphate + H2O <=> 6-Phospho-D-gluconate (R02035, EC 3.1.1.31). Catalysed by 6-phosphogluconolactonase: FH5T_14030; 6-phosphogluconolactonase: FH5T_01445.
- 6-Phospho-D-gluconate <=> D-Ribulose 5-phosphate. 6-Phospho-D-gluconate + NADP+ <=> D-Ribulose 5-phosphate + CO2 + NADPH + H+ (R01528, EC 1.1.1.44). Catalysed by 6-phosphogluconate dehydrogenase: FH5T_18270.
- 6-Phospho-D-gluconate <=> D-Ribulose 5-phosphate. 6-Phospho-D-gluconate + NAD+ <=> D-Ribulose 5-phosphate + CO2 + NADH + H+ (R10221, EC 1.1.1.343). Catalysed by 6-phosphogluconate dehydrogenase: FH5T_18270.
- beta-D-Glucose 6-phosphate <=> D-Glucono-1,5-lactone 6-phosphate. beta-D-Glucose 6-phosphate + NAD+ <=> D-Glucono-1,5-lactone 6-phosphate + NADH + H+ (R10907, EC 1.1.1.363). Catalysed by glucose-6-phosphate 1-dehydrogenase: FH5T_14035.
- alpha-D-Glucose 6-phosphate <=> beta-D-Fructose 6-phosphate (R02740, EC 5.3.1.9). Catalysed by glucose-6-phosphate isomerase: pgi.
- alpha-D-Glucose 6-phosphate <=> D-Fructose 6-phosphate (R13199, EC 5.3.1.9). Catalysed by glucose-6-phosphate isomerase: pgi.
- D-Glucose 1-phosphate <=> D-Glucose 6-phosphate (R08639, EC 5.4.2.2). Catalysed by phosphoglucomutase: FH5T_16780.
- D-Glucose 6-phosphate <=> D-Glucose. ATP + D-Glucose <=> ADP + D-Glucose 6-phosphate (R00299, EC 2.7.1.1, 2.7.1.2). Catalysed by hexokinase: FH5T_05565; glucokinase: FH5T_07210.
- D-Glucose 6-phosphate <=> D-Fructose 6-phosphate (R00771, EC 5.3.1.9). Catalysed by glucose-6-phosphate isomerase: pgi.
- 1D-myo-Inositol 3-phosphate <=> myo-Inositol. 1D-myo-Inositol 3-phosphate + H2O <=> myo-Inositol + Orthophosphate (R01187, EC 3.1.3.25). Catalysed by myo-inositol-1(or 4)-monophosphatase: FH5T_03165.
- myo-Inositol <=> 2,4,6/3,5-Pentahydroxycyclohexanone. myo-Inositol + NAD+ <=> 2,4,6/3,5-Pentahydroxycyclohexanone + NADH + H+ (R01183, EC 1.1.1.18). Catalysed by myo-inositol 2-dehydrogenase / D-chiro-inositol 1-dehydrogenase: FH5T_09235.
- Starch <=> D-Glucose 1-phosphate. Starch + Orthophosphate <=> Amylose + D-Glucose 1-phosphate (R02111, EC 2.4.1.1). Catalysed by 4-alpha-glucanotransferase: FH5T_21970; pullulanase: FH5T_07080.
- Starch <=> Maltose + Dextrin. Starch <=> Dextrin + Maltose (R02112, EC 3.2.1.1). Catalysed by alpha-amylase: FH5T_06785.
- Maltodextrin <=> Maltose. Maltodextrin + H2O <=> Maltose (R11262, EC 3.2.1.1). Catalysed by alpha-amylase: FH5T_06785.
- L-Homoserine <=> O-Succinyl-L-homoserine. Succinyl-CoA + L-Homoserine <=> CoA + O-Succinyl-L-homoserine (R01777, EC 2.3.1.46). Catalysed by homoserine O-succinyltransferase/O-acetyltransferase: FH5T_19735.
- Succinate <=> Succinyl-CoA. ATP + Succinate + CoA <=> ADP + Orthophosphate + Succinyl-CoA (R00405, EC 6.2.1.5). Catalysed by succinyl-CoA synthetase alpha subunit: FH5T_10935; succinyl-CoA synthetase beta subunit: sucC (FH5T_10930).
- Succinate <=> Fumarate. Quinone + Succinate <=> Hydroquinone + Fumarate (R02164, EC 1.3.5.1). Catalysed by succinate dehydrogenase flavoprotein subunit: sdhA (FH5T_08625); succinate dehydrogenase iron-sulfur subunit: FH5T_08635; succinate dehydrogenase cytochrome b subunit: FH5T_08620.
- L-Threonine <=> Glycine. L-Threonine <=> Glycine + Acetaldehyde (R00751, EC 4.1.2.48). Catalysed by threonine aldolase: FH5T_16690.
- L-Threonine <=> 2-Oxobutanoate. L-Threonine <=> 2-Oxobutanoate + Ammonia (R00996, EC 4.3.1.19). Catalysed by threonine dehydratase: FH5T_11325, FH5T_15000.
- Penicillin <=> 6-Aminopenicillanate. Penicillin + H2O <=> Carboxylate + 6-Aminopenicillanate (R02170, EC 3.5.1.11). Catalysed by penicillin G amidase: FH5T_05950.
- Fe-coproporphyrin III <=> Coproporphyrin III. Fe-coproporphyrin III + 2 H+ <=> Coproporphyrin III + Fe2+ (R11329, EC 4.99.1.9). Catalysed by protoporphyrin/coproporphyrin ferrochelatase: FH5T_07930.
- Aminofructose 6-phosphate <=> Iminoerythrose 4-phosphate. Aminofructose 6-phosphate + D-Ribose 5-phosphate <=> Iminoerythrose 4-phosphate + Sedoheptulose 7-phosphate (R06590, EC 2.2.1.1). Catalysed by transketolase: FH5T_12620.
- AMP <=> ADP. ATP + AMP <=> 2 ADP (R00127, EC 2.7.4.3). Catalysed by adenylate kinase: FH5T_10840.
- IMP <=> 1-(5'-Phosphoribosyl)-5-formamido-4-imidazolecarboxamide. IMP + H2O <=> 1-(5'-Phosphoribosyl)-5-formamido-4-imidazolecarboxamide (R01127, EC 3.5.4.10). Catalysed by phosphoribosylaminoimidazolecarboxamide formyltransferase / IMP cyclohydrolase: FH5T_11540.
- IMP <=> Xanthosine 5'-phosphate. IMP + NAD+ + H2O <=> Xanthosine 5'-phosphate + NADH + H+ (R01130, EC 1.1.1.205). Catalysed by IMP dehydrogenase: FH5T_00390.
- Xanthosine 5'-phosphate <=> Xanthine. Xanthosine 5'-phosphate + Diphosphate <=> Xanthine + 5-Phospho-alpha-D-ribose 1-diphosphate (R02142, EC 2.4.2.8). Catalysed by hypoxanthine phosphoribosyltransferase: FH5T_10835.
- Xanthosine 5'-phosphate <=> Xanthosine. Xanthosine 5'-phosphate + H2O <=> Xanthosine + Orthophosphate (R02719, EC 3.1.3.5). Catalysed by 5'-nucleotidase: FH5T_14195; 5'/3'-nucleotidase: FH5T_03035.
- Xanthosine <=> Xanthine. Xanthosine + Orthophosphate <=> Xanthine + alpha-D-Ribose 1-phosphate (R02297, EC 2.4.2.1). Catalysed by purine-nucleoside phosphorylase: FH5T_11310.
- L-Asparagine <=> L-Aspartate. ATP + L-Aspartate + Ammonia <=> AMP + Diphosphate + L-Asparagine (R00483, EC 6.3.1.1). Catalysed by aspartate--ammonia ligase: FH5T_20035.
- L-Asparagine <=> L-Aspartate. L-Asparagine + H2O <=> L-Aspartate + Ammonia (R00485, EC 3.5.1.1). Catalysed by L-asparaginase: FH5T_05405; L-asparaginase / beta-aspartyl-peptidase: FH5T_00160.
- Sulfate <=> Adenylyl sulfate. ATP + Sulfate <=> Diphosphate + Adenylyl sulfate (R00529, EC 2.7.7.4). Catalysed by bifunctional enzyme CysN/CysC: FH5T_02640; sulfate adenylyltransferase subunit 2: FH5T_02635.
- L-Asparagine <=> L-Aspartate. ATP + L-Aspartate + L-Glutamine + H2O <=> AMP + Diphosphate + L-Asparagine + L-Glutamate (R00578, EC 6.3.5.4). Catalysed by asparagine synthase (glutamine-hydrolysing): asnB (FH5T_04125).
- N-Acetylornithine <=> L-Ornithine. N-Acetylornithine + H2O <=> Acetate + L-Ornithine (R00669, EC 3.5.1.16). Catalysed by acetylornithine deacetylase: FH5T_00230.
- 5-Phosphoribosylamine <=> 5-Phospho-alpha-D-ribose 1-diphosphate. 5-Phosphoribosylamine + Diphosphate + L-Glutamate <=> L-Glutamine + 5-Phospho-alpha-D-ribose 1-diphosphate + H2O (R01072, EC 2.4.2.14). Catalysed by amidophosphoribosyltransferase: FH5T_11850.
- L-Leucine <=> 4-Methyl-2-oxopentanoate. L-Leucine + 2-Oxoglutarate <=> 4-Methyl-2-oxopentanoate + L-Glutamate (R01090, EC 2.6.1.42). Catalysed by branched-chain amino acid aminotransferase: FH5T_07995, FH5T_22000.
- alpha-D-Glucose <=> beta-D-Glucose (R01602, EC 5.1.3.3). Catalysed by aldose 1-epimerase: FH5T_00625, FH5T_13245, FH5T_17365.
- beta-D-Glucose <=> beta-D-Glucose 6-phosphate. ATP + beta-D-Glucose <=> ADP + beta-D-Glucose 6-phosphate (R01600, EC 2.7.1.1, 2.7.1.2). Catalysed by hexokinase: FH5T_05565; glucokinase: FH5T_07210.
- beta-D-Glucose <=> beta-D-Glucose 6-phosphate. Polyphosphate + beta-D-Glucose <=> Polyphosphate + beta-D-Glucose 6-phosphate (R02187, EC 2.7.1.63). Catalysed by polyphosphate glucokinase: FH5T_17955.
- alpha-D-Glucose <=> alpha-D-Glucose 6-phosphate. ATP + alpha-D-Glucose <=> ADP + alpha-D-Glucose 6-phosphate (R01786, EC 2.7.1.1, 2.7.1.2). Catalysed by hexokinase: FH5T_05565; glucokinase: FH5T_07210.
- alpha-D-Glucose <=> alpha-D-Glucose 6-phosphate. Polyphosphate + alpha-D-Glucose <=> Polyphosphate + alpha-D-Glucose 6-phosphate (R02189, EC 2.7.1.63). Catalysed by polyphosphate glucokinase: FH5T_17955.
- N-Acetylornithine <=> N-Acetyl-L-glutamate 5-semialdehyde. N-Acetylornithine + 2-Oxoglutarate <=> N-Acetyl-L-glutamate 5-semialdehyde + L-Glutamate (R02283, EC 2.6.1.11). Catalysed by acetylornithine/N-succinyldiaminopimelate aminotransferase: FH5T_10055.
- Bilirubin beta-diglucuronide <=> D-Urobilinogen. Bilirubin beta-diglucuronide + 2 H2O + 3 Reduced acceptor <=> D-Urobilinogen + 2 D-Glucuronate + 3 Acceptor (R04979, EC 3.2.1.31). Catalysed by beta-glucuronidase: FH5T_00940.
- Prunasin <=> Mandelonitrile. Prunasin + H2O <=> Mandelonitrile + D-Glucose (R02558, EC 3.2.1.21). Catalysed by beta-glucosidase: FH5T_00890, FH5T_00900, FH5T_02290, FH5T_02305, FH5T_02360, FH5T_03590, FH5T_06650, FH5T_15630, FH5T_15650, FH5T_15670, FH5T_15675, FH5T_19670.
- Prunasin <=> Amygdalin. Prunasin + D-Glucose <=> Amygdalin + H2O (R02985, EC 3.2.1.21). Catalysed by beta-glucosidase: FH5T_00890, FH5T_00900, FH5T_02290, FH5T_02305, FH5T_02360, FH5T_03590, FH5T_06650, FH5T_15630, FH5T_15650, FH5T_15670, FH5T_15675, FH5T_19670.
- 5-Phosphoribosylamine <=> 5'-Phosphoribosylglycinamide. ATP + 5-Phosphoribosylamine + Glycine <=> ADP + Orthophosphate + 5'-Phosphoribosylglycinamide (R04144, EC 6.3.4.13). Catalysed by phosphoribosylamine---glycine ligase: FH5T_07400.
- 5'-Phosphoribosylglycinamide <=> 5'-Phosphoribosyl-N-formylglycinamide. 10-Formyltetrahydrofolate + 5'-Phosphoribosylglycinamide <=> Tetrahydrofolate + 5'-Phosphoribosyl-N-formylglycinamide (R04325, EC 2.1.2.2). Catalysed by phosphoribosylglycinamide formyltransferase 1: FH5T_05505.
- 5'-Phosphoribosyl-N-formylglycinamide <=> 2-(Formamido)-N1-(5'-phosphoribosyl)acetamidine. ATP + 5'-Phosphoribosyl-N-formylglycinamide + L-Glutamine + H2O <=> ADP + Orthophosphate + 2-(Formamido)-N1-(5'-phosphoribosyl)acetamidine + L-Glutamate (R04463, EC 6.3.5.3). Catalysed by phosphoribosylformylglycinamidine synthase: FH5T_01895; phosphoribosylformylglycinamidine synthase subunit PurL: FH5T_04270.
- 2-(Formamido)-N1-(5'-phosphoribosyl)acetamidine <=> Aminoimidazole ribotide. ATP + 2-(Formamido)-N1-(5'-phosphoribosyl)acetamidine <=> ADP + Orthophosphate + Aminoimidazole ribotide (R04208, EC 6.3.3.1). Catalysed by phosphoribosylformylglycinamidine cyclo-ligase: FH5T_09455.
- 5-Carboxyamino-1-(5-phospho-D-ribosyl)imidazole <=> 1-(5-Phospho-D-ribosyl)-5-amino-4-imidazolecarboxylate (R07405, EC 5.4.99.18). Catalysed by 5-(carboxyamino)imidazole ribonucleotide mutase: FH5T_10830, FH5T_17150.
- 1-(5-Phospho-D-ribosyl)-5-amino-4-imidazolecarboxylate <=> 1-(5'-Phosphoribosyl)-5-amino-4-(N-succinocarboxamide)-imidazole. ATP + 1-(5-Phospho-D-ribosyl)-5-amino-4-imidazolecarboxylate + L-Aspartate <=> ADP + Orthophosphate + 1-(5'-Phosphoribosyl)-5-amino-4-(N-succinocarboxamide)-imidazole (R04591, EC 6.3.2.6). Catalysed by phosphoribosylaminoimidazole-succinocarboxamide synthase: FH5T_16315.
- 1-(5'-Phosphoribosyl)-5-amino-4-(N-succinocarboxamide)-imidazole <=> 1-(5'-Phosphoribosyl)-5-amino-4-imidazolecarboxamide. 1-(5'-Phosphoribosyl)-5-amino-4-(N-succinocarboxamide)-imidazole <=> Fumarate + 1-(5'-Phosphoribosyl)-5-amino-4-imidazolecarboxamide (R04559, EC 4.3.2.2). Catalysed by adenylosuccinate lyase: FH5T_14460.
- 1-(5'-Phosphoribosyl)-5-amino-4-imidazolecarboxamide <=> 1-(5'-Phosphoribosyl)-5-formamido-4-imidazolecarboxamide. 10-Formyltetrahydrofolate + 1-(5'-Phosphoribosyl)-5-amino-4-imidazolecarboxamide <=> Tetrahydrofolate + 1-(5'-Phosphoribosyl)-5-formamido-4-imidazolecarboxamide (R04560, EC 2.1.2.3). Catalysed by phosphoribosylaminoimidazolecarboxamide formyltransferase / IMP cyclohydrolase: FH5T_11540.
- 5'-Phosphoribosylglycinamide <=> 5'-Phosphoribosyl-N-formylglycinamide. Formate + ATP + 5'-Phosphoribosylglycinamide <=> ADP + Orthophosphate + 5'-Phosphoribosyl-N-formylglycinamide (R06974, EC 6.3.1.21). Catalysed by phosphoribosylglycinamide formyltransferase 2: purT (FH5T_14490).
- 2-Octaprenyl-6-methoxy-1,4-benzoquinone <=> 2-Octaprenyl-3-methyl-6-methoxy-1,4-benzoquinone. 2-Octaprenyl-6-methoxy-1,4-benzoquinone + S-Adenosyl-L-methionine <=> 2-Octaprenyl-3-methyl-6-methoxy-1,4-benzoquinone + S-Adenosyl-L-homocysteine (R04990). Catalysed by demethylmenaquinone methyltransferase / 2-methoxy-6-polyprenyl-1,4-benzoquinol methylase: FH5T_04265.
- D-Fructose <=> D-Fructose 6-phosphate. ATP + D-Fructose <=> ADP + D-Fructose 6-phosphate (R00760, EC 2.7.1.1, 2.7.1.4). Catalysed by hexokinase: FH5T_05565; fructokinase: FH5T_00610, FH5T_07720, FH5T_11580.
- Sucrose <=> D-Fructose. Sucrose + H2O <=> D-Fructose + D-Glucose (R00801, EC 3.2.1.20). Catalysed by alpha-glucosidase: FH5T_02365, FH5T_09210.
- UDP-glucose <=> alpha,alpha'-Trehalose 6-phosphate. UDP-glucose + alpha-D-Glucose 6-phosphate <=> UDP + alpha,alpha'-Trehalose 6-phosphate (R02737, EC 2.4.1.15). Catalysed by trehalose 6-phosphate synthase/phosphatase: FH5T_13995.
- alpha,alpha'-Trehalose 6-phosphate <=> alpha,alpha-Trehalose. alpha,alpha'-Trehalose 6-phosphate + H2O <=> alpha,alpha-Trehalose + Orthophosphate (R02778, EC 3.1.3.12). Catalysed by trehalose 6-phosphate synthase/phosphatase: FH5T_13995.
- (S)-3-Methyl-2-oxopentanoic acid + Enzyme N6-(lipoyl)lysine <=> [Dihydrolipoyllysine-residue (2-methylpropanoyl)transferase] S-(2-methylbutanoyl)dihydrolipoyllysine + CO2 (R04225, EC 1.2.4.4). Catalysed by 2-oxoisovalerate dehydrogenase E1 component: FH5T_01000, FH5T_18935.
- Prephytoene diphosphate <=> all-trans-Phytoene + Diphosphate (R07270, EC 2.5.1.32). Catalysed by 15-cis-phytoene synthase: FH5T_13650.
- Enzyme N6-(dihydrolipoyl)lysine + NAD+ <=> Enzyme N6-(lipoyl)lysine + NADH + H+ (R07618, EC 1.8.1.4). Catalysed by dihydrolipoyl dehydrogenase: FH5T_01005, FH5T_12570.

[Other genes on the map]
- FH5T_12195: pyruvate phosphate dikinase [K01006; EC 2.7.9.1]
- FH5T_05990: acyltransferase [K12251; EC 3.5.1.53]

This pathway is Biosynthesis of secondary metabolites - Draconibacterium orientale.
KEGG pathway dori01110

[Modules complete in this genome]
- Lysine biosynthesis, DAP aminotransferase pathway, aspartate => lysine (M00527)
- Valine/isoleucine biosynthesis, pyruvate => valine / 2-oxobutanoate => isoleucine (M00019)
- Cysteine biosynthesis, serine => cysteine (M00021)
- Tryptophan biosynthesis, chorismate => tryptophan (M00023)
- C10-C20 isoprenoid biosynthesis, bacteria (M00364)
- Histidine biosynthesis, PRPP => histidine (M00026)
- Heme biosynthesis, plants and bacteria, glutamate => heme (M00121)
- C5 isoprenoid biosynthesis, non-mevalonate pathway (M00096)
- Lycopene biosynthesis, geranylgeranyl-PP => lycopene (M00097)
- Leucine biosynthesis, 2-oxoisovalerate => 2-oxoisocaproate (M00432)
- dTDP-L-Rha biosynthesis, Glc-1P => dTDP-L-Rha (M00793)

[Related pathways]
- Glycolysis / Gluconeogenesis; Citrate cycle (TCA cycle); Pentose phosphate pathway; Ascorbate and aldarate metabolism; Ubiquinone and other terpenoid-quinone biosynthesis; Arginine biosynthesis; Purine metabolism; Alanine, aspartate and glutamate metabolism; Glycine, serine and threonine metabolism; Monobactam biosynthesis; Cysteine and methionine metabolism; Valine, leucine and isoleucine degradation; Valine, leucine and isoleucine biosynthesis; Lysine biosynthesis; Carbapenem biosynthesis; Histidine metabolism; Tryptophan metabolism; Phenylalanine, tyrosine and tryptophan biosynthesis; Novobiocin biosynthesis; Cyanoamino acid metabolism; Starch and sucrose metabolism; Streptomycin biosynthesis; Polyketide sugar unit biosynthesis; Neomycin, kanamycin and gentamicin biosynthesis; Acarbose and validamycin biosynthesis; Glycerophospholipid metabolism; alpha-Linolenic acid metabolism; Glyoxylate and dicarboxylate metabolism; Butanoate metabolism; Riboflavin metabolism; Pantothenate and CoA biosynthesis; Porphyrin metabolism; Terpenoid backbone biosynthesis; Carotenoid biosynthesis; Biosynthesis of various plant secondary metabolites
